# Nucleotide metabolism - Acetobacter aceti
KEGG pathway aace01232
Organism: Acetobacter aceti (Prokaryotes > Bacteria > Alphaproteobacteria > Acetobacter)
Genes are placed on KEGG's reference pathway by orthology. The organism may not use every step.
Class: Pathway map

## Deoxyribonucleotide biosynthesis, ADP/GDP/CDP/UDP => dATP/dGTP/dCTP/dUTP (module M00053, complete in this genome)
1) ADP => dADP. dADP + Thioredoxin disulfide + H2O <=> Thioredoxin + ADP (R02017, EC 1.17.4.1). Catalysed by ribonucleoside-diphosphate reductase alpha chain: A0U92_10850, A0U92_13120; ribonucleoside-diphosphate reductase beta chain: A0U92_10845.
2) dADP <=> dATP. ATP + dADP <=> ADP + dATP (R01137, EC 2.7.4.6). Catalysed by nucleoside-diphosphate kinase: ndk (A0U92_04355).
3) New starting compound: GDP => dGDP. dGDP + Thioredoxin disulfide + H2O <=> GDP + Thioredoxin (R02019, EC 1.17.4.1). Catalysed by ribonucleoside-diphosphate reductase alpha chain: A0U92_10850, A0U92_13120; ribonucleoside-diphosphate reductase beta chain: A0U92_10845.
4) dGDP <=> dGTP. ATP + dGDP <=> ADP + dGTP (R01857, EC 2.7.4.6). Catalysed by nucleoside-diphosphate kinase: ndk.
5) New starting compound: CDP => dCDP. dCDP + Thioredoxin disulfide + H2O <=> Thioredoxin + CDP (R02024, EC 1.17.4.1). Catalysed by ribonucleoside-diphosphate reductase alpha chain: A0U92_10850, A0U92_13120; ribonucleoside-diphosphate reductase beta chain: A0U92_10845.
6) dCDP <=> dCTP. ATP + dCDP <=> ADP + dCTP (R02326, EC 2.7.4.6). Catalysed by nucleoside-diphosphate kinase: ndk.
7) New starting compound: UDP <=> dUDP. dUDP + Thioredoxin disulfide + H2O <=> Thioredoxin + UDP (R02018, EC 1.17.4.1). Catalysed by ribonucleoside-diphosphate reductase alpha chain: A0U92_10850, A0U92_13120; ribonucleoside-diphosphate reductase beta chain: A0U92_10845.
8) dUDP <=> dUTP. ATP + dUDP <=> ADP + dUTP (R02331, EC 2.7.4.6). Catalysed by nucleoside-diphosphate kinase: ndk.

## Pyrimidine deoxyribonucleotide biosynthesis, UDP => dTTP (module M00938, complete in this genome)
1) UDP <=> dUDP. Reaction R02018 (A0U92_10850, A0U92_13120, A0U92_10845), as in step 7 of module M00053.
2) dUDP <=> dUTP. Reaction R02331 (ndk), as in step 8 of module M00053.
3) dUTP => dUMP. dUTP + H2O <=> dUMP + Diphosphate (R02100, EC 3.6.1.23). Catalysed by dUTP diphosphatase: A0U92_09665.
4) dUMP => dTMP. 5,10-Methylenetetrahydrofolate + dUMP + NADPH + H+ <=> Tetrahydrofolate + dTMP + NADP+ (R06613, EC 2.1.1.148). Catalysed by thymidylate synthase (FAD): A0U92_05660.
5) dTMP => dTDP. ATP + dTMP <=> ADP + dTDP (R02094, EC 2.7.4.9). Catalysed by dTMP kinase: A0U92_08260.
6) dTDP <=> dTTP. ATP + dTDP <=> ADP + dTTP (R02093, EC 2.7.4.6). Catalysed by nucleoside-diphosphate kinase: ndk.

## Guanine ribonucleotide biosynthesis, IMP => GDP,GTP (module M00050, complete in this genome)
1) IMP => Xanthosine 5'-phosphate. IMP + NAD+ + H2O <=> Xanthosine 5'-phosphate + NADH + H+ (R01130, EC 1.1.1.205). Catalysed by IMP dehydrogenase: A0U92_06985.
2) Xanthosine 5'-phosphate => GMP. ATP + Xanthosine 5'-phosphate + Ammonia <=> AMP + Diphosphate + GMP (R01230, EC 6.3.5.2). Catalysed by GMP synthase (glutamine-hydrolysing): guaA (A0U92_16680). Alternatively: ATP + Xanthosine 5'-phosphate + L-Glutamine + H2O <=> AMP + Diphosphate + GMP + L-Glutamate (R01231, EC 6.3.5.2). Catalysed by GMP synthase (glutamine-hydrolysing): guaA.
3) GMP <=> GDP. ATP + GMP <=> ADP + GDP (R00332, EC 2.7.4.8). Catalysed by guanylate kinase: A0U92_01060.
4) GDP <=> GTP. ATP + GDP <=> ADP + GTP (R00330, EC 2.7.4.6). Catalysed by nucleoside-diphosphate kinase: ndk.

## Pyrimidine ribonucleotide biosynthesis, UMP => UDP/UTP,CDP/CTP (module M00052, complete in this genome)
1) UMP <=> UDP. ATP + UMP <=> ADP + UDP (R00158, EC 2.7.4.22). Catalysed by uridylate kinase: pyrH (A0U92_12200).
2) UDP <=> UTP. ATP + UDP <=> ADP + UTP (R00156, EC 2.7.4.6). Catalysed by nucleoside-diphosphate kinase: ndk.
3) UTP => CTP. ATP + UTP + Ammonia <=> ADP + Orthophosphate + CTP (R00571, EC 6.3.4.2). Catalysed by CTP synthase: A0U92_04990. Alternatively: ATP + UTP + L-Glutamine + H2O <=> ADP + Orthophosphate + CTP + L-Glutamate (R00573, EC 6.3.4.2). Catalysed by CTP synthase: A0U92_04990.
4) CTP <=> CDP. ATP + CDP <=> ADP + CTP (R00570, EC 2.7.4.6). Catalysed by nucleoside-diphosphate kinase: ndk.

## Adenine ribonucleotide biosynthesis, IMP => ADP,ATP (module M00049, complete in this genome)
1) IMP => N6-(1,2-Dicarboxyethyl)-AMP. GTP + IMP + L-Aspartate <=> GDP + Orthophosphate + N6-(1,2-Dicarboxyethyl)-AMP (R01135, EC 6.3.4.4). Catalysed by adenylosuccinate synthase: A0U92_13790.
2) N6-(1,2-Dicarboxyethyl)-AMP => AMP. N6-(1,2-Dicarboxyethyl)-AMP <=> Fumarate + AMP (R01083, EC 4.3.2.2). Catalysed by adenylosuccinate lyase: A0U92_04080.
3) AMP <=> ADP. ATP + AMP <=> 2 ADP (R00127, EC 2.7.4.3). Catalysed by adenylate kinase: A0U92_00945.
4) ADP <=> ATP. ATP + NDP <=> ADP + Nucleoside triphosphate (R00331, EC 2.7.4.6). Catalysed by nucleoside-diphosphate kinase: ndk.

## Guanine ribonucleotide degradation, GMP => Urate (module M00959, partly present)
1) GMP => Guanosine. Reaction R01227. No gene is listed for this step.
2) Guanosine <=> Guanine. Guanosine + Orthophosphate <=> Guanine + alpha-D-Ribose 1-phosphate (R02147, EC 2.4.2.1). Catalysed by purine-nucleoside/S-methyl-5'-thioadenosine phosphorylase / adenosine deaminase: A0U92_12305.
3) Guanine => Xanthine. Guanine + H2O <=> Xanthine + Ammonia (R01676, EC 3.5.4.3). Catalysed by guanine deaminase: A0U92_16705.
4) Xanthine => Urate. Reaction R02103 or R02107. No gene is listed for this step.

## Further reactions
  Adenosine => Inosine. Adenosine + H2O <=> Inosine + Ammonia (R01560, EC 3.5.4.4). Catalysed by adenosine deaminase: A0U92_16280; purine-nucleoside/S-methyl-5'-thioadenosine phosphorylase / adenosine deaminase: A0U92_12305.
  Inosine <=> Hypoxanthine. Inosine + Orthophosphate <=> Hypoxanthine + alpha-D-Ribose 1-phosphate (R01863, EC 2.4.2.1). Catalysed by purine-nucleoside/S-methyl-5'-thioadenosine phosphorylase / adenosine deaminase: A0U92_12305.
  Adenine <=> AMP. AMP + Diphosphate <=> Adenine + 5-Phospho-alpha-D-ribose 1-diphosphate (R00190, EC 2.4.2.7). Catalysed by adenine phosphoribosyltransferase: A0U92_01940.
  dGTP => Deoxyguanosine. dGTP + H2O <=> Deoxyguanosine + Triphosphate (R01856, EC 3.1.5.1). Catalysed by dGTPase: A0U92_01605.
  Guanine => GMP. GMP + Diphosphate <=> Guanine + 5-Phospho-alpha-D-ribose 1-diphosphate (R01229, EC 2.4.2.22). Catalysed by xanthine phosphoribosyltransferase: A0U92_08445.
  dGMP <=> dGDP. ATP + dGMP <=> ADP + dGDP (R02090, EC 2.7.4.8). Catalysed by guanylate kinase: A0U92_01060.
  Cytosine => Uracil. Cytosine + H2O <=> Uracil + Ammonia (R00974, EC 3.5.4.1). Catalysed by cytosine/creatinine deaminase: A0U92_06180.
  Uracil => UMP. UMP + Diphosphate <=> Uracil + 5-Phospho-alpha-D-ribose 1-diphosphate (R00966, EC 2.4.2.9). Catalysed by uracil phosphoribosyltransferase: A0U92_08115.
  CMP <=> CDP. ATP + CMP <=> ADP + CDP (R00512, EC 2.7.4.25). Catalysed by CMP/dCMP kinase: A0U92_07560.
  Cytidine => Uridine. Cytidine + H2O <=> Uridine + Ammonia (R01878, EC 3.5.4.5). Catalysed by cytidine deaminase: A0U92_07475.
  dUMP => dUDP. ATP + dUMP <=> ADP + dUDP (R02098, EC 2.7.4.9). Catalysed by dTMP kinase: A0U92_08260.
  dCMP <=> dCDP. ATP + dCMP <=> ADP + dCDP (R01665, EC 2.7.4.25). Catalysed by CMP/dCMP kinase: A0U92_07560.
  Deoxycytidine => Deoxyuridine. Deoxycytidine + H2O <=> Deoxyuridine + Ammonia (R02485, EC 3.5.4.5). Catalysed by cytidine deaminase: A0U92_07475.
  dCTP => dUTP. dCTP + H2O <=> dUTP + Ammonia (R02325, EC 3.5.4.13). Catalysed by dCTP deaminase: dcd (A0U92_09195).
  dTTP => dTMP. dTTP + H2O <=> dTMP + Diphosphate (R11323, EC 3.6.1.9, 3.6.1.-). Catalysed by nucleoside triphosphate diphosphatase: A0U92_11045; nucleoside triphosphate pyrophosphatase: A0U92_10465, A0U92_16155.
  Adenosine <=> Adenine. Adenosine + Orthophosphate <=> Adenine + alpha-D-Ribose 1-phosphate (R01561, EC 2.4.2.1). Catalysed by purine-nucleoside/S-methyl-5'-thioadenosine phosphorylase / adenosine deaminase: A0U92_12305.
  Xanthine => Xanthosine 5'-phosphate. Xanthosine 5'-phosphate + Diphosphate <=> Xanthine + 5-Phospho-alpha-D-ribose 1-diphosphate (R02142, EC 2.4.2.22). Catalysed by xanthine phosphoribosyltransferase: A0U92_08445.
  ATP => AMP. ATP + H2O <=> AMP + Diphosphate (R00087, EC 3.6.1.9). Catalysed by nucleoside triphosphate diphosphatase: A0U92_11045.
  GTP => GMP. GTP + H2O <=> GMP + Diphosphate (R00426, EC 3.6.1.9). Catalysed by nucleoside triphosphate diphosphatase: A0U92_11045.
  UTP => UMP. UTP + H2O <=> UMP + Diphosphate (R00662, EC 3.6.1.9, 3.6.1.-). Catalysed by nucleoside triphosphate diphosphatase: A0U92_11045; nucleoside triphosphate pyrophosphatase: A0U92_10465, A0U92_16155.
  CTP => CMP. CTP + H2O <=> CMP + Diphosphate (R00515, EC 3.6.1.9, 3.6.1.-). Catalysed by nucleoside triphosphate diphosphatase: A0U92_11045; nucleoside triphosphate pyrophosphatase: A0U92_10465, A0U92_16155.
  XTP => Xanthosine 5'-phosphate. XTP + H2O <=> Xanthosine 5'-phosphate + Diphosphate (R02720, EC 3.6.1.66). Catalysed by XTP/dITP diphosphohydrolase: A0U92_01185.
  dIDP <=> dITP. ATP + dIDP <=> ADP + dITP (R03530, EC 2.7.4.6). Catalysed by nucleoside-diphosphate kinase: ndk.
  dITP => 2'-Deoxyinosine 5'-phosphate. dITP + H2O <=> 2'-Deoxyinosine 5'-phosphate + Diphosphate (R03531, EC 3.6.1.66). Catalysed by XTP/dITP diphosphohydrolase: A0U92_01185.
  IDP <=> ITP. ATP + IDP <=> ADP + ITP (R00722, EC 2.7.4.6). Catalysed by nucleoside-diphosphate kinase: ndk.
  dAMP <=> dADP. ATP + dAMP <=> ADP + dADP (R01547, EC 2.7.4.3). Catalysed by adenylate kinase: A0U92_00945.
  Deoxyadenosine => Deoxyinosine. Deoxyadenosine + H2O <=> Deoxyinosine + Ammonia (R02556, EC 3.5.4.4). Catalysed by adenosine deaminase: A0U92_16280.

## Modules complete in this genome
  Adenine ribonucleotide biosynthesis, IMP => ADP,ATP (M00049)
  Guanine ribonucleotide biosynthesis, IMP => GDP,GTP (M00050)
  Pyrimidine ribonucleotide biosynthesis, UMP => UDP/UTP,CDP/CTP (M00052)
  Deoxyribonucleotide biosynthesis, ADP/GDP/CDP/UDP => dATP/dGTP/dCTP/dUTP (M00053)
  Pyrimidine deoxyribonucleotide biosynthesis, UDP => dTTP (M00938)
